One subsystem of AGORA2 Bacillus amyloliquefaciens TA208, a genome-scale metabolic model of Bacillus amyloliquefaciens TA208, version 2.01: 10 reactions and 11 genes.

- L-Glutamate 1-semialdehyde ⇌ 5-Amino-4-oxopentanoate in the cytosol. glutamate-1-semialdehyde aminotransferase (EC 5.4.3.8), encoded by BAMTA208_RS13265 or BAMTA208_RS03995.
- 2 5-Amino-4-oxopentanoate → 2 H2O + H+ + Porphobilinogen in the cytosol. Porphobilinogen Synthase (EC 4.2.1.24), encoded by BAMTA208_RS13270.
- H2O + 4 Porphobilinogen → Hydroxymethylbilane + 4 Ammonium in the cytosol. Hydroxymethylbilane Synthase (EC 2.5.1.61, 4.3.1.8), encoded by BAMTA208_RS13280.
- Hydroxymethylbilane → H2O + Uroporphyrinogen III in the cytosol. Uroporphyrinogen-Iii Synthase (EC 4.2.1.75), encoded by BAMTA208_RS01560 or BAMTA208_RS13275.
- 4 H+ + Uroporphyrinogen III → 4 CO2 + Coproporphyrinogen III in the cytosol. Uroporphyrinogen Decarboxylase (Uroporphyrinogen Iii) (EC 4.1.1.37), encoded by BAMTA208_RS04820.
- Coproporphyrinogen III + 2 H+ + O2 → 2 CO2 + 2 H2O + Protoporphyrinogen IX in the cytosol. Coproporphyrinogen Oxidase (O2 Required) (EC 1.3.3.3), encoded by BAMTA208_RS12580.
- 3 O2 + 2 Protoporphyrinogen IX → 6 H2O + 2 Protoporphyrin in the cytosol. protoporphyrin hydrolase (EC 1.3.3.4), encoded by BAMTA208_RS04830.
- Fe2+ + Protoporphyrin → 2 H+ + Protoheme in the cytosol. Ferrochelatase, Cytosol, encoded by BAMTA208_RS04825.
- Farnesyl diphosphate + H2O + Protoheme → Heme O + Diphosphate in the cytosol. Heme O synthase (EC 2.5.1.-), encoded by BAMTA208_RS09415.
- UroporphyrinogenI + 4 H+ → 4 CO2 + Coproporphyrinogen I in the cytosol. uroporphyrinogen decarboxylase (uroporphyrinogen I) (EC 4.1.1.37), encoded by BAMTA208_RS04820.

Genes: BAMTA208_RS12580, BAMTA208_RS04825, BAMTA208_RS13265, BAMTA208_RS03995, BAMTA208_RS09415, BAMTA208_RS13280, BAMTA208_RS13270, BAMTA208_RS04830, BAMTA208_RS01560, BAMTA208_RS13275, BAMTA208_RS04820

Subsystem: Heme synthesis